Gut microbiome atlas model msp_0347: Lysine biosynthesis
Organism: Clostridium paraputrificum (metagenomic species pangenome msp_0347)
16 reactions.
The model file names no subsystems; reactions are grouped by the subsystem or pathway that their identifiers have in BiGG, VMH, KEGG or MetaCyc, so a group may be only a fragment of its pathway.

1. 2-Hydroxybutane-1,2,4-tricarboxylate 2-oxoglutarate-lyase, EC 2.3.3.14, 4.1.3.21
   H2O + Acetyl-CoA + 2-Oxoglutarate -> CoA + H+ + Homocitrate  (cytosol)

2. L-2-Aminoadipate:2-oxoglutarate aminotransferase, EC 2.6.1.39
   2-Oxoglutarate + L-2-Aminoadipate <-> L-Glutamate + 2-Oxoadipate  (cytosol)

3. Acetyl-L,L-diaminopimelate aminotransferase, EC 2.6.1.-
   2-Oxoglutarate + N-acetyl-LL-2,6-diaminopimelate <-> L-Glutamate + L-2-Acetamido-6-oxopimelate  (cytosol)

4. N-Succinyl-L-2,6-diaminoheptanedioate:2-ocoglytarate, EC 2.6.1.17
   2-Oxoglutarate + N-Succinyl-L-2,6-diaminopimelate <-> L-Glutamate + N-Succinyl-L-2-amino-6-oxopimelate  (cytosol)

5. Succinyl-CoA:2,3,4,5-tetrahydropyridine-2,6-dicarboxylate, EC 2.3.1.117
   CoA + N-Succinyl-L-2-amino-6-oxopimelate -> H2O + Succinyl-CoA + tetrahydrodipicolinate  (cytosol)

6. 2,3,4,5-Tetrahydrodipicolinate:NAD+ oxidoreductase, EC 1.3.1.26
   NAD + tetrahydrodipicolinate <-> NADH + H+ + Dihydrodipicolinate  (cytosol)

7. 2,3,4,5-Tetrahydrodipicolinate:NADP+ oxidoreductase, EC 1.3.1.26
   NADP + tetrahydrodipicolinate <-> NADPH + H+ + Dihydrodipicolinate  (cytosol)

8. Acetyl-CoA:L-2,3,4,5-tetrahydrodipicolinate N2-acetyltransferase, EC 2.3.1.89
   H2O + Acetyl-CoA + tetrahydrodipicolinate <-> CoA + L-2-Acetamido-6-oxopimelate  (cytosol)

9. N6-Acetyl-LL-2,6-diaminoheptanedioate amidohydrolase, EC 3.5.1.47
   H2O + N-acetyl-LL-2,6-diaminopimelate -> Acetate + LL-2,6-Diaminopimelate  (cytosol)

10. N-Succinyl-LL-2,6-diaminoheptanedioate amidohydrolase, EC 3.5.1.18
   H2O + N-Succinyl-L-2,6-diaminopimelate <-> Succinate + LL-2,6-Diaminopimelate  (cytosol)

11. LL-2,6-Diaminoheptanedioate 2-epimerase, EC 5.1.1.7
   LL-2,6-Diaminopimelate <-> meso-2,6-Diaminopimelate  (cytosol)

12. meso-2,6-Diaminoheptanedioate carboxy-lyase, EC 4.1.1.20
   H+ + meso-2,6-Diaminopimelate -> CO2 + L-Lysine  (cytosol)

13. meso-2,6-diaminoheptanedioate:NADP+ oxidoreductase (deaminating), EC 1.4.1.16
   H2O + NADP + meso-2,6-Diaminopimelate <-> NADPH + NH3 + H+ + L-2-Amino-6-oxopimelate  (cytosol)

14. UDP-N-acetylmuramoyl-L-alanyl-D-glutamate:meso-2,6-, EC 6.3.2.13
   ATP + meso-2,6-Diaminopimelate + UDP-N-acetylmuramoyl-L-alanyl-D-glutamate -> ADP + Phosphate + H+ + UDP-N-acetylmuramoyl-L-alanyl-D-gamma-glutamyl-meso-2-6-diaminopimelate  (cytosol)

15. UDP-N-acetylmuramoyl-L-alanyl-D-glutamyl-meso-2,6-, EC 6.3.2.10, 6.3.2.15
   ATP + Ala-Ala + UDP-N-acetylmuramoyl-L-alanyl-D-gamma-glutamyl-meso-2-6-diaminopimelate -> ADP + Phosphate + H+ + UDP-N-acetylmuramoyl-L-alanyl-D-glutamyl-6-carboxy-L-lysyl-D-alanyl- D-alanine  (cytosol)

16. LL-2,6-diaminoheptanedioate:2-oxoglutarate aminotransferase, EC 2.6.1.83
   2-Oxoglutarate + LL-2,6-Diaminopimelate -> H2O + L-Glutamate + H+ + tetrahydrodipicolinate  (cytosol)